130 (SBRG/bigg_models): Cysteine Metabolism
Organism: an organism or community that the file does not name
14 reactions and 25 genes.

reaction | equation | compartment | EC | gene rule | PMID
AMPTASECG: Alanyl aminopeptidase (cys-gly) | Cys-Gly + H2O => L-Cysteine + Glycine | cytosol | 3.4.11.1, 3.4.11.2, 3.4.11.23 | ECDH1ME8569_0225 or ECDH1ME8569_0883 or ECDH1ME8569_4114 or ECDH1ME8569_2450 | -
CYSDS: Cysteine Desulfhydrase | L-Cysteine + H2O => Ammonium + Pyruvate + Hydrogen sulfide | cytosol | 4.4.1.1, 4.4.1.28, 4.4.1.8 | ECDH1ME8569_3596 or ECDH1ME8569_2906 | -
CYSS: Cysteine synthase | Hydrogen sulfide + O-Acetyl-L-serine => L-Cysteine + Acetate + H+ | cytosol | 2.5.1.47, 2.5.1.65 | ECDH1ME8569_2348 or ECDH1ME8569_2355 | -
CYSDDS: D-cysteine desulfhydrase | H2O + D-Cysteine => Hydrogen sulfide + Ammonium + Pyruvate | cytosol | 4.4.1.15 | ECDH1ME8569_1859 | -
CYSSADS: L-cysteine sulfinic acid desulfurase | 2 H+ + 3-Sulfino-L-alanine => sulfur dioxide + L-Alanine | cytosol | 4.1.1.12, 4.4.1.1 | ECDH1ME8569_2720 | -
MCPST: 3-mercaptopyruvate sulfurtransferase | Hydrogen cyanide + Mercaptopyruvate => Thiocyanate + H+ + Pyruvate | cytosol | 2.8.1.2 | ECDH1ME8569_2448 | -
SERAT: Serine O-acetyltransferase | Acetyl-CoA + L-Serine <=> Coenzyme A + O-Acetyl-L-serine | cytosol | 2.3.1.30 | ECDH1ME8569_3492 | -
SADT2: Sulfate adenyltransferase | H2O + ATP + GTP + Sulfate => GDP + Phosphate + Diphosphate + Adenosine 5'-phosphosulfate | cytosol | 2.7.7.4 | ECDH1ME8569_2661 and ECDH1ME8569_2662 | -
ADSK: Adenylyl-sulfate kinase | ATP + Adenosine 5'-phosphosulfate => ADP + 3'-Phosphoadenylyl sulfate + H+ | cytosol | 2.7.1.25 | ECDH1ME8569_2660 | -
PAPSR: Phosphoadenylyl-sulfate reductase (thioredoxin) | Reduced thioredoxin + 3'-Phosphoadenylyl sulfate => Adenosine 3',5'-bisphosphate + Oxidized thioredoxin + 2 H+ + Sulfite | cytosol | 1.8.4.8 | (ECDH1ME8569_2672 and ECDH1ME8569_2509) or (ECDH1ME8569_2672 and ECDH1ME8569_3662) | -
BPNT: 3',5'-bisphosphate nucleotidase | Adenosine 3',5'-bisphosphate + H2O => AMP + Phosphate | cytosol | 3.1.3.7, 3.1.3.97 | ECDH1ME8569_4071 | -
SULRi | Sulfite + 3 Nicotinamide adenine dinucleotide phosphate - reduced + 5 H+ => 3 H2O + 3 Nicotinamide adenine dinucleotide phosphate + Hydrogen sulfide | cytosol | - | ECDH1ME8569_2673 and ECDH1ME8569_2674 | -
PAPSR2: Phosphoadenylyl-sulfate reductase (glutaredoxin) | glutaredoxin (reduced) + 3'-Phosphoadenylyl sulfate => Adenosine 3',5'-bisphosphate + 2 H+ + glutaredoxin (oxidized) + Sulfite | cytosol | 1.8.4.8 | (ECDH1ME8569_2672 and ECDH1ME8569_0801) or (ECDH1ME8569_2672 and ECDH1ME8569_0999) or (ECDH1ME8569_2672 and ECDH1ME8569_1598) or (ECDH1ME8569_2672 and ECDH1ME8569_3495) | -
SCYSSL: S-sulfo-L-cysteine sulfite lyase | S-Sulfo-L-cysteine + 2 Reduced glutathione => L-Cysteine + Sulfite + Oxidized glutathione + H+ | cytosol | - | - | -

Genes: ECDH1ME8569_2660, ECDH1ME8569_0225, ECDH1ME8569_0883, ECDH1ME8569_4114, ECDH1ME8569_2450, ECDH1ME8569_4071, ECDH1ME8569_1859, ECDH1ME8569_3596, ECDH1ME8569_2906, ECDH1ME8569_2348, ECDH1ME8569_2355, ECDH1ME8569_2720, ECDH1ME8569_2448, ECDH1ME8569_2672, ECDH1ME8569_2509, ECDH1ME8569_3662, ECDH1ME8569_0801, ECDH1ME8569_0999, ECDH1ME8569_1598, ECDH1ME8569_3495, ECDH1ME8569_3492, ECDH1ME8569_2661, ECDH1ME8569_2662, ECDH1ME8569_2673, ECDH1ME8569_2674